One subsystem of GCF_964248735.1 (pascalaldo/bigg_models_data), a genome-scale metabolic model of an organism or community that the file does not name: 6 reactions and 12 genes.
The model file names no subsystems; reactions are grouped by the subsystem or pathway that their identifiers have in BiGG, VMH, KEGG or MetaCyc, so a group may be only a fragment of its pathway.

- N-Acetyl-D-glucosamine 1-phosphate + H+ + UTP <-> Diphosphate + UDP-N-acetyl-D-galactosamine in the cytosol. UDP N acetylglucosamine diphosphorylase (EC 2.7.7.23), encoded by CLOINNGCF_964248735_17970. MetaNetX MNXR105047.
- ATP + L-Glutamate + Ammonium -> ADP + L-Glutamine + H+ + Phosphate in the cytosol. Glutamine synthetase (EC 6.3.1.2), encoded by CLOINNGCF_964248735_02685 or CLOINNGCF_964248735_11395. Rhea 16169, 16170; KEGG R00253; MetaNetX MNXR100024.
- L-Glutamine + H2O -> L-Glutamate + Ammonium in the cytosol. Glutaminase (EC 1.4.1.13, 1.4.7.1, 3.5.1.2, 3.5.1.38, 4.3.3.6, 6.3.4.2, 6.3.5.2, 6.3.5.4, 6.3.5.5), encoded by CLOINNGCF_964248735_01915 or CLOINNGCF_964248735_16475. Rhea 15889, 15890; KEGG R00256; MetaNetX MNXR100030.
- L-Glutamate + H2O + Nicotinamide adenine dinucleotide phosphate <-> 2-Oxoglutarate + H+ + Nicotinamide adenine dinucleotide phosphate - reduced + Ammonium in the cytosol. Glutamate dehydrogenase (NADP) (EC 1.4.1.13, 1.4.1.3, 1.4.1.4), encoded by CLOINNGCF_964248735_02665 or CLOINNGCF_964248735_17715. Rhea 11612, 11613; KEGG R00248; MetaNetX MNXR100086.
- 2-Oxoglutarate + L-Glutamine + H+ + Nicotinamide adenine dinucleotide - reduced -> 2 L-Glutamate + Nicotinamide adenine dinucleotide in the cytosol. Glutamate synthase  NADH2 (EC 1.4.1.14), encoded by CLOINNGCF_964248735_01915 or (CLOINNGCF_964248735_02490 and CLOINNGCF_964248735_02670 and CLOINNGCF_964248735_02675 and CLOINNGCF_964248735_02680). Rhea 13753, 13754; KEGG R00093; MetaNetX MNXR100289.
- 2-Oxoglutarate + L-Glutamine + H+ + Nicotinamide adenine dinucleotide phosphate - reduced -> 2 L-Glutamate + Nicotinamide adenine dinucleotide phosphate in the cytosol. Glutamate synthase (NADPH) (EC 1.4.1.13), encoded by CLOINNGCF_964248735_01915 or CLOINNGCF_964248735_02675 or (CLOINNGCF_964248735_02675 and CLOINNGCF_964248735_07075). Rhea 15501, 15502; KEGG R00114; MetaNetX MNXR100291.

Subsystem: Glutamate metabolism